Organism: Mus musculus
Category: Metabolic
Propagated by homology from PW026580

Summary
A triglyceride (TG, triacylglycerol, TAG, or triacylglyceride) is an ester derived from glycerol and three fatty acids. Triglycerides are the main constituents of body fat in humans and other animals, as well as vegetable fat. They are also present in the blood to enable the bidirectional transference of adipose fat and blood glucose from the liver, and are a major component of human skin oils. (Wikipedia) De novo biosynthesis of triglycerides is also known as the phosphatidic acid pathway, and it is mainly associated with the liver and adipose tissue. All membrane-localized enzymes are coloured dark green in the image. First, dihydroxyacetone phosphate (or glycerone phosphate) from glycolysis is used by the cytosolic enzyme glycerol-3-phosphate dehydrogenase [NAD(+)] to synthesize sn-glycerol 3-phosphate. Second, the mitochondrial outer membrane enzyme glycerol-3-phosphate acyltransferase esterifies an acyl-group to the sn-1 position of sn-glycerol 3-phosphate to form 1-acyl-sn-glycerol 3-phosphate (lysophosphatidic acid or LPA). The next three steps are localized to the endoplasmic reticulum membrane. The enzyme 1-acyl-sn-glycerol-3-phosphate acyltransferase converts LPA into phosphatidic acid (1,2-diacyl-sn-glycerol 3-phosphate) by esterifying an acyl-group to the sn-2 position of the glycerol backbone. Next, magnesium-dependent phosphatidate phosphatase catalyzes the conversion of phosphatidic acid into diacylglycerol. Last, the enzyme diacylglycerol O-acyltransferase synthesizes triacylglycerol from diacylglycerol and a fatty acyl-CoA.

Proteins
Glycerol-3-phosphate dehydrogenase [NAD(+)], cytoplasmic (Gpd1, P13707); Glycerol-3-phosphate dehydrogenase [NAD(+)], cytoplasmic (Gpd1, Q5DTS5); Glycerol-3-phosphate acyltransferase; 1-acyl-sn-glycerol-3-phosphate acyltransferase

Genes in the diagram
Gpam, Agpat1, Lpin1, Dgat1

Metabolites
Coenzyme A; DG(18:3(9Z,12Z,15Z)/24:1(15Z)/0:0); Dihydroxyacetone phosphate; Docosahexaenoyl-CoA; Glycerol 3-phosphate; Hydrogen Ion; LysoPA(18:3(9Z,12Z,15Z)/0:0); NAD; NADH; Nervonoyl-CoA; PA(18:3(9Z,12Z,15Z)/24:1(15Z)); Phosphate; TG(18:3(9Z,12Z,15Z)/24:1(15Z)/22:6(4Z,7Z,10Z,13Z,16Z,19Z)); Water; α-Linolenoyl-CoA

Reactions among these elements
1. Dihydroxyacetone phosphate + NADH => Glycerol 3-phosphate + NAD; catalyst: Glycerol-3-phosphate dehydrogenase [NAD(+)], cytoplasmic (Gpd1)
2. α-Linolenoyl-CoA + Glycerol 3-phosphate => Coenzyme A + LysoPA(18:3(9Z,12Z,15Z)/0:0); catalyst: Glycerol-3-phosphate acyltransferase (Gpam)
3. LysoPA(18:3(9Z,12Z,15Z)/0:0) + Nervonoyl-CoA => Coenzyme A + PA(18:3(9Z,12Z,15Z)/24:1(15Z)); catalyst: 1-Acyl-sn-glycerol-3-phosphate acyltransferase (Agpat2)
4. PA(18:3(9Z,12Z,15Z)/24:1(15Z)) + Water => DG(18:3(9Z,12Z,15Z)/24:1(15Z)/0:0) + Phosphate; catalyst: Phosphatidate phosphatase (Lpin1)
5. DG(18:3(9Z,12Z,15Z)/24:1(15Z)/0:0) + Docosahexaenoyl-CoA => TG(18:3(9Z,12Z,15Z)/24:1(15Z)/22:6(4Z,7Z,10Z,13Z,16Z,19Z)) + Coenzyme A; catalyst: Diacylglycerol O-acyltransferase

Pathway: De Novo Triacylglycerol Biosynthesis TG(18:3(9Z,12Z,15Z)/24:1(15Z)/22:6(4Z,7Z,10Z,13Z,16Z,19Z)) (PW140410)